starch degradation II in an organism or community that the file does not name
Subsystem of filtered-Reactions.tbl (DriesClose/Validation-PaRMMoSaHN), a genome-scale metabolic model of an organism or community that the file does not name. It holds 5 reactions and 3 genes.

reaction | equation | compartment | EC | gene rule | PMID
rxn08126_c0: Amylomaltase (maltotriose) | Maltose + Amylotriose <=> D-Glucose + Maltotetraose | cytosol | 2.4.1.25, 2.4.1.3 | OCPOBL_01480 or OCPOBL_12160 | -
rxn08127_c0: Amylomaltase (maltotetraose) | Maltose + Maltotetraose <=> D-Glucose + Maltopentaose | cytosol | 2.4.1.25, 2.4.1.3 | OCPOBL_01480 or OCPOBL_12160 | -
rxn08128_c0: Amylomaltase (maltopentaose) | Maltose + Maltopentaose <=> D-Glucose + Maltohexaose | cytosol | 2.4.1.25, 2.4.1.3 | OCPOBL_01480 or OCPOBL_12160 | -
rxn08129_c0: Amylomaltase (maltohexaose) | Maltose + Maltohexaose <=> D-Glucose + Maltoheptaose | cytosol | 2.4.1.25, 2.4.1.3 | OCPOBL_01480 or OCPOBL_12160 | -
rxn90123_c0: debranching enzyme, glycogen α-1,6-glucanohydrolase | H2O + Glycogen => Maltose + Amylotriose | extracellular space | 3.2.1.68 | OCPOBL_10205 | -